Nitrogen metabolism in an organism or community that the file does not name
Subsystem of NL_bin_26_pep (JianfengLiu1/Biohydrogen_GEMs_iMeta), a genome-scale metabolic model of an organism or community that the file does not name. It holds 5 reactions and 4 genes.
The model file names no subsystems; reactions are grouped by the subsystem or pathway that their identifiers have in BiGG, VMH, KEGG or MetaCyc, so a group may be only a fragment of its pathway.

1. Carbamate kinase, EC 2.7.2.2
   ATP + CO2 + Ammonium ⇌ ADP + Carbamoyl phosphate + 2 H+  (cytosol)
   Genes: NL_bin_26_GM001643

2. Glutamate dehydrogenase (NAD), EC 1.4.1.2, 1.4.1.3, 1.4.1.4
   L-Glutamate + H2O + NAD+ ⇌ 2-Oxoglutarate + 2 H+ + NADH + Ammonia  (cytosol)
   Genes: NL_bin_26_GM001077

3. Glycine cleavage system, cytosol, EC 1.4.4.2, 1.8.1.4, 2.1.2.10
   CO2 + 5,10-Methylenetetrahydrofolate + NADH + Ammonium → Glycine + NAD+ + 5,6,7,8-Tetrahydrofolate  (cytosol)
   Genes: NL_bin_26_GM001477

4. Nitrite Reductase (Ubiquinole-8, periplasm)
   2 H+ [periplasm] + Nitrite [periplasm] + 3 Ubiquinol-8 [cytosol] → 2 H2O [periplasm] + Ammonium [periplasm] + 3 Ubiquinone-8 [cytosol]
   Genes: NL_bin_26_GM000508

5. Nitrite Reductase (Menaquinole-8, periplasm)
   2 H+ [periplasm] + 3 Menaquinol 8 [cytosol] + Nitrite [periplasm] → 2 H2O [periplasm] + 3 Menaquinone 8 [cytosol] + Ammonium [periplasm]
   Genes: NL_bin_26_GM000508